One subsystem of 1080 (emmaatlls/git_repository_emma), a genome-scale metabolic model of an organism or community that the file does not name: 4 reactions and 8 genes.
The model file names no subsystems; reactions are grouped by the subsystem or pathway that their identifiers have in BiGG, VMH, KEGG or MetaCyc, so a group may be only a fragment of its pathway.

- 6-hydroxymethyl dihydropterin + ATP → 6-hydroxymethyl-dihydropterin pyrophosphate + AMP + H+ in the cytosol. 6-hydroxymethyl-dihydropterin pyrophosphokinase, encoded by NOCFIE_04491.
- Fe2+ + Staphyloferrin A ⇌ Iron bound extracellular staphyloferrin A in the extracellular space. Staphyloferrin A Mediated Iron Acquisition, encoded by NOCFIE_00422 and NOCFIE_01361 and NOCFIE_03289.
- Fe2+ + Staphyloferrin B ⇌ Iron bound extracellular staphyloferrin B in the extracellular space. Staphyloferrin B Mediated Iron Acquisition, encoded by NOCFIE_00422 and NOCFIE_01361 and NOCFIE_03289.
- Hydrogen peroxide + Reduced thioredoxin → 2 H2O + Oxidized thioredoxin in the cytosol. Hydrogen peroxide reductase (thioredoxin) (EC 1.11.1.15, 1.11.1.16), encoded by NOCFIE_01814 or NOCFIE_02672 or NOCFIE_04192 or (NOCFIE_01744 and NOCFIE_04192) or (NOCFIE_01814 and NOCFIE_04192). MetaNetX MNXR104815.

Genes: NOCFIE_04491, NOCFIE_00422, NOCFIE_01361, NOCFIE_03289, NOCFIE_01814, NOCFIE_02672, NOCFIE_04192, NOCFIE_01744

Subsystem: Cofactor and Prosthetic Group Metabolism